Model Exported from COBRA Toolbox (emilpaulitz/PCM): genome-scale metabolic model of Arabidopsis thaliana
File Solanum_tuberosum.pcm.v2.xml in the GitHub repository emilpaulitz/PCM.

The model has 1245 reactions, 976 metabolites and 1088 genes. Metabolites by compartment: chloroplast 661, cytosol 105, chloroplastMembrane 101, plastoglobuli 96, outerChloroplastEnvelopeMembrane 12, thylakoidLumen 1.

Subsystems (reactions, genes):
- SLIME pseudo reaction: 210, 0
- transport: 113, 6
- export: 80, 0
- Reactions with no subsystem: 74, 75
- fatty acid synthesis: 47, 33
- Nucleotide metabolism: 45, 45
- 2-Oxocarboxylic acid metabolism: 39, 71
- import: 38, 0
- Carotenoid metabolism: 34, 17
- Purine metabolism: 32, 52
- Pyrimidine metabolism: 32, 156
- exchange: 26, 0
- porphyrin and chlorophyll metabolism: 25, 34
- Cysteine and methionine metabolism: 24, 31
- Arginine and proline metabolism: 22, 36
- Alanine, aspartate and glutamate metabolism: 21, 45
- Aminoacyl-tRNA biosynthesis: 21, 15
- Pyruvate metabolism: 20, 27
- Calvin-Benson cycle: 20, 51
- Glycine, serine and threonine metabolism: 20, 40
- Valine, leucine and isoleucine biosynthesis: 20, 37
- Starch and sucrose metabolism: 19, 34
- terpenoid backbone biosynthesis: 19, 31
- Ubiquinone and other terpenoid-quinone biosynthesis: 18, 14
- Thiamine metabolism: 16, 9
- galactolipid synthesis, prokaryotic pathway: 16, 2
- pseudo reaction: 15, 1
- Glycolysis / Gluconeogenesis: 14, 41
- Phenylalanine, tyrosine and tryptophan biosynthesis: 14, 23
- Selenocompound metabolism: 14, 13
- Riboflavin metabolism: 12, 5
- Nicotinate and nicotinamide metabolism: 12, 42
- MetaCyc:Calvin-Benson-Bassham cycle: 11, 34
- Phylloquinone biosynthesis: 11, 4
- Glyoxylate and dicarboxylate metabolism: 10, 21
- MetaCyc:gluconeogenesis I: 10, 30
- Pentose phosphate pathway: 10, 9
- Histidine metabolism: 10, 11
- MetaCyc:L-histidine biosynthesis: 10, 11
- MetaCyc:L-arginine biosynthesis II (acetyl cycle): 10, 18
- MetaCyc:glycolysis I (from glucose 6-phosphate): 9, 26
- Fructose and mannose metabolism: 9, 24
- Vitamin B6 metabolism: 9, 3
- Nitrogen metabolism: 8, 11
- Water-water cycle: 8, 75
- Glutathione metabolism: 8, 10
- photorespiration: 8, 17
- Sulfur metabolism: 8, 7
- MetaCyc:glycolysis II (from fructose 6-phosphate): 8, 24
- MetaCyc:methylerythritol phosphate pathway II: 8, 12
- MetaCyc:vitamin E biosynthesis (tocopherols): 8, 5
- Strigol biosynthesis: 8, 4
- Lysine biosynthesis: 7, 8
- MetaCyc:L-lysine biosynthesis VI: 7, 13
- MetaCyc:glycolysis IV: 7, 19
- Galactose metabolism: 7, 8
- Oxidative phosphate pentose cycle: 7, 13
- Pantothenate and CoA biosynthesis: 7, 12
- Shikimate Pathway: 7, 15
- IMP synthesis: 7, 7
- galactolipid synthesis, eukaryotic pathway: 7, 1
- MetaCyc:pyridoxal 5'-phosphate salvage II (plants): 7, 2
- MetaCyc:2-carboxy-1,4-naphthoquinol biosynthesis: 7, 6
- MetaCyc:serotonin and melatonin biosynthesis II: 7, 2
- MetaCyc:TCA cycle variation V (plant): 6, 16
- MetaCyc:NAD de novo biosynthesis I: 6, 7
- MetaCyc:Rubisco shunt: 6, 19
- MetaCyc:L-tryptophan biosynthesis: 6, 13
- MetaCyc:sucrose biosynthesis I (from photosynthesis): 6, 24
- MetaCyc:L-leucine biosynthesis: 6, 8
- MetaCyc:methylerythritol phosphate pathway I: 6, 9
- Lightreactions: 6, 109
- lipid remodeling, cold stress: 6, 0
- terpenoid backbone biosynthesis, MEP/DOXP pathway: 6, 9
- THF biosynthesis: 6, 6
- cytokinin biosynthesis: 6, 1
- MetaCyc:pyridoxal 5'-phosphate salvage I: 6, 2
- MetaCyc:1,4-dihydroxy-2-naphthoate biosynthesis II (plants): 6, 5
- MetaCyc:vitamin E biosynthesis (tocotrienols): 6, 4
- Diterpenoid biosynthesis: 6, 6
- MetaCyc:L-valine biosynthesis: 5, 14
- MetaCyc:L-citrulline biosynthesis: 5, 10
- MetaCyc:TCA cycle II (plants and fungi): 5, 16
- MetaCyc:flavin biosynthesis I (bacteria and plants): 5, 2
- MetaCyc:urea cycle: 5, 7
- MetaCyc:inosine-5'-phosphate biosynthesis II: 5, 4
- MetaCyc:chorismate biosynthesis from 3-dehydroquinate: 5, 5
- MetaCyc:L-ornithine biosynthesis I: 5, 7
- MetaCyc:sucrose biosynthesis II: 5, 16
- ABA precursors: 5, 3
- MetaCyc:D-galactose degradation I (Leloir pathway): 5, 7
- starch synthesis: 5, 14
- starch degradation: 5, 5
- glycerolipid metabolism: 5, 8
- MetaCyc:NAD salvage (plants): 5, 36
- Plastoquinone biosynthesis: 5, 10
- MetaCyc:pyrimidine deoxyribonucleotides de novo biosynthesis I: 5, 3
- MetaCyc:pyrimidine deoxyribonucleotides de novo biosynthesis II: 5, 3
- Porphyrin metabolism: 5, 10
- chlorophyll degradation: 5, 3
- MetaCyc:nitrogen remobilization from senescing leaves: 4, 13
- MetaCyc:pyrimidine ribonucleotides interconversion: 4, 5
- MetaCyc:guanosine ribonucleotides de novo biosynthesis: 4, 12
- MetaCyc:pentose phosphate pathway (oxidative branch) I: 4, 8
- glycerophospholipid metabolism: 4, 7
- Inositol phosphate metabolism: 4, 5
- MetaCyc:5-aminoimidazole ribonucleotide biosynthesis I: 4, 4
- MetaCyc:L-arginine biosynthesis I (via L-ornithine): 4, 6
- MetaCyc:photorespiration I: 4, 8
- MetaCyc:photorespiration III: 4, 8
- MetaCyc:tetrapyrrole biosynthesis I (from glutamate): 4, 4
- MetaCyc:GDP-mannose biosynthesis: 4, 9
- MetaCyc:starch biosynthesis: 4, 14
- MetaCyc:3,8-divinyl-chlorophyllide a biosynthesis I (aerobic, light-dependent): 4, 8
- MetaCyc:heme b biosynthesis I (aerobic): 4, 8
- MetaCyc:L-methionine biosynthesis II: 4, 4
- MetaCyc:NAD(P)/NADPH interconversion: 4, 9
- MetaCyc:stachyose degradation: 4, 6
- MetaCyc:palmitate biosynthesis II (type II fatty acid synthase): 4, 1
- MetaCyc:palmitate biosynthesis III: 4, 1
- Butanoate metabolism: 4, 12
- C5-Branched dibasic acid metabolism: 4, 12
- MetaCyc:thiamine diphosphate biosynthesis IV (eukaryotes): 4, 2
- MetaCyc:NAD salvage pathway V (PNC V cycle): 4, 35
- MetaCyc:Inorganic Nitrogen Assimilation: 3, 11
- MetaCyc:adenosine ribonucleotides de novo biosynthesis: 3, 4
- MetaCyc:reactive oxygen species degradation: 3, 5
- MetaCyc:glyoxylate cycle: 3, 10
- MetaCyc:L-serine biosynthesis I: 3, 6
- MetaCyc:seleno-amino acid biosynthesis (plants): 3, 4
- MetaCyc:gamma-glutamyl cycle (plant pathway): 3, 4
- Propanoate metabolism: 3, 4
- Glucosinolate biosynthesis: 3, 1
- Valine, leucine and isoleucine degradation: 3, 1
- MetaCyc:ornithine-citrulline shuttle: 3, 10
- MetaCyc:L-phenylalanine biosynthesis II: 3, 6
- MetaCyc:L-isoleucine biosynthesis I (from threonine): 3, 10
- MetaCyc:sucrose degradation II (sucrose synthase): 3, 7
- MetaCyc:L-Ndelta-acetylornithine biosynthesis: 3, 4
- MetaCyc:L-arginine degradation VI (arginase 2 pathway): 3, 4
- MetaCyc:S-adenosyl-L-methionine salvage II: 3, 5
- MetaCyc:glucose and glucose-1-phosphate degradation: 3, 5
- MetaCyc:assimilatory sulfate reduction II: 3, 8
- sulfur assimilation: 3, 8
- MetaCyc:assimilatory sulfate reduction IV: 3, 8
- MetaCyc:D-galactose detoxification: 3, 6
- lysine synthesis: 3, 6
- diacylglycerol synthesis, chloroplast: 3, 0
- MetaCyc:trans-zeatin biosynthesis: 3, 1
- MetaCyc:pyrimidine ribonucleosides salvage I: 3, 4
- MetaCyc:pyrimidine deoxyribonucleotide phosphorylation: 3, 3
- MetaCyc:phytyl diphosphate biosynthesis: 3, 10
- MetaCyc:phylloquinol biosynthesis: 3, 3
- Biosynthesis of various nucleotide sugars: 3, 4
- MetaCyc:thiazole component of thiamine diphosphate biosynthesis III: 3, 1
- MetaCyc:uracil degradation I (reductive): 3, 1
- Cyanoamino acid metabolism: 3, 10
- MetaCyc:L-glutamate degradation IV: 3, 12
- HCN detoxification: 3, 6
- MetaCyc:5-deoxystrigol biosynthesis: 3, 3
- 5'-Deoxyadenosine salvage: 3, 1
- MetaCyc:ammonia assimilation cycle II: 2, 11
- MetaCyc:glutamate-glutamine shuttle: 2, 11
- MetaCyc:ammonia assimilation cycle I: 2, 9
- MetaCyc:glutathione-peroxide redox reactions: 2, 2
- MetaCyc:UTP and CTP de novo biosynthesis: 2, 4
- MetaCyc:ethanol degradation II: 2, 3
- MetaCyc:L-alanine degradation II (to D-lactate): 2, 7
- MetaCyc:superoxide radicals degradation: 2, 4
- MetaCyc:malate-oxaloacetate shuttle II: 2, 5
- MetaCyc:L-homoserine biosynthesis: 2, 6
- MetaCyc:CMP phosphorylation: 2, 4
- MetaCyc:L-cysteine biosynthesis I: 2, 3
- MetaCyc:glutathione biosynthesis: 2, 2
- MetaCyc:pentose phosphate pathway (non-oxidative branch) I: 2, 6
- MetaCyc:purine deoxyribonucleosides salvage: 2, 6
- MetaCyc:L-citrulline degradation: 2, 4
- MetaCyc:UMP biosynthesis I: 2, 4
- MetaCyc:L-threonine biosynthesis: 2, 8
- MetaCyc:L-tyrosine biosynthesis II: 2, 1
- MetaCyc:3-dehydroquinate biosynthesis I: 2, 10
- MetaCyc:L-proline biosynthesis III (from L-ornithine): 2, 3
- MetaCyc:beta-carotene biosynthesis: 2, 5
- MetaCyc:violaxanthin, antheraxanthin and zeaxanthin interconversion: 2, 0
- MetaCyc:neoxanthin biosynthesis: 2, 2
- MetaCyc:zeaxanthin biosynthesis: 2, 2
- MetaCyc:GDP-alpha-D-glucose biosynthesis: 2, 5
- MetaCyc:UDP-alpha-D-glucose biosynthesis: 2, 5
- MetaCyc:dTDP-beta-L-rhamnose biosynthesis: 2, 5
- MetaCyc:sulfate activation for sulfonation: 2, 7
- THF recycling: 2, 2
- NAD synthesis: 2, 2
- pyruvate decarboxylation: 2, 9
- lysophosphatidic acid synthesis, chloroplast: 2, 1
- phosphatidic acid synthesis, chloroplast: 2, 0
- phosphatidylglycerol synthesis, chloroplast: 2, 1
- MetaCyc:trans, trans-farnesyl diphosphate biosynthesis: 2, 0
- MetaCyc:alpha-carotene biosynthesis: 2, 6
- MetaCyc:4-aminobenzoate biosynthesis I: 2, 6
- MetaCyc:tetrahydrofolate biosynthesis II: 2, 6
- MetaCyc:L-tyrosine degradation I: 2, 6
- MetaCyc:pyrimidine salvage pathway: 2, 3
- MetaCyc:myo-inositol biosynthesis: 2, 2
- MetaCyc:hydroxymethylpyrimidine salvage: 2, 2
- MetaCyc:4-amino-2-methyl-5-diphosphomethylpyrimidine biosynthesis I: 2, 2
- MetaCyc:trans-lycopene biosynthesis II (oxygenic phototrophs and green sulfur bacteria): 2, 2
- MetaCyc:L-arginine degradation I (arginase pathway): 2, 4
- Salicylic acid biosynthesis: 2, 2
- MetaCyc:trehalose biosynthesis I: 2, 14
- MetaCyc:putrescine biosynthesis I: 2, 3
- MetaCyc:homocysteine and cysteine interconversion: 2, 5
- MetaCyc:1D-myo-inositol hexakisphosphate biosynthesis III (Spirodela polyrrhiza): 2, 0
- MetaCyc:pyrimidine deoxyribonucleosides salvage: 2, 2
- Ascorbate and aldarate metabolism: 2, 1
- MetaCyc:phytochromobilin biosynthesis: 2, 4
- Monoterpenoid biosynthesis: 2, 2
- MetaCyc:ent-kaurene biosynthesis I: 2, 2
- MetaCyc:D-serine degradation: 2, 1
- MetaCyc:L-methionine degradation I (to L-homocysteine): 2, 4
- MetaCyc:UTP and CTP dephosphorylation I: 2, 3
- MetaCyc:adenosine nucleotides degradation I: 2, 4
- MetaCyc:pseudouridine degradation: 2, 9
- MetaCyc:4-aminobutanoate degradation I: 2, 5
- MetaCyc:cyanide detoxification I: 2, 6
- MetaCyc:L-glutamate biosynthesis V: 1, 5
- MetaCyc:L-glutamate biosynthesis IV: 1, 3
- MetaCyc:L-glutamine degradation I: 1, 4
- MetaCyc:L-alanine biosynthesis II: 1, 6
- MetaCyc:L-alanine degradation III: 1, 6
- MetaCyc:malate-oxaloacetate shuttle I: 1, 3
- MetaCyc:L-aspartate biosynthesis: 1, 3
- MetaCyc:L-aspartate degradation I: 1, 3
- MetaCyc:L-phenylalanine degradation III: 1, 2
- MetaCyc:glycerol-3-phosphate shuttle: 1, 2
- MetaCyc:beta-alanine biosynthesis II: 1, 2
- MetaCyc:L-leucine degradation I: 1, 1
- MetaCyc:mevalonate pathway I (eukaryotes and bacteria): 1, 1
- MetaCyc:adenosine deoxyribonucleotides de novo biosynthesis I: 1, 3
- MetaCyc:photosynthesis light reactions I (plastocyanin): 1, 2
- MetaCyc:L-valine degradation I: 1, 1
- MetaCyc:L-phenylalanine biosynthesis III (cytosolic, plants): 1, 2
- Fatty acid metabolism: 1, 1
- MetaCyc:L-isoleucine degradation I: 1, 1
- MetaCyc:UDP-N-acetyl-D-glucosamine biosynthesis II: 1, 2
- MetaCyc:sucrose degradation III (sucrose invertase): 1, 2
- MetaCyc:gallate biosynthesis: 1, 0
- MetaCyc:L-proline biosynthesis I (from L-glutamate): 1, 0
- MetaCyc:L-proline degradation I: 1, 0
- MetaCyc:abscisic acid biosynthesis: 1, 1
- MetaCyc:ascorbate glutathione cycle: 1, 2
- MetaCyc:CO2 fixation into oxaloacetate (anaplerotic): 1, 1
- MetaCyc:cyanate degradation: 1, 1
- UMP synthesis: 1, 2
- MetaCyc:L-glutamine biosynthesis I: 1, 6
- glutamine synthesis: 1, 6
- MetaCyc:NADP biosynthesis: 1, 1
- NADP synthesis: 1, 1
- MetaCyc:nitrate reduction II (assimilatory): 1, 2
- nitrate assimilation: 1, 2
- pyrophosphate recycling: 1, 2
- PRPP synthesis: 1, 4
- MetaCyc:UDP-alpha-D-galactose biosynthesis: 1, 0
- UDP-galactose synthesis: 1, 0
- CDP-diacylglycerol synthesis, chloroplast: 1, 0
- phosphatidylglycerophosphate synthesis, chloroplast: 1, 1
- sulfolipid synthesis, prokaryotic pathway: 1, 1
- MetaCyc:sulfoquinovosyl diacylglycerol biosynthesis: 1, 1
- sulfolipid synthesis, eukaryotic pathway: 1, 0
- lipid remodeling, heat shock stress: 1, 0
- MetaCyc:jasmonic acid biosynthesis: 1, 2
- oxylipin metabolism: 1, 2
- MetaCyc:geranyl diphosphate biosynthesis: 1, 0
- MetaCyc:polyisoprenoid biosynthesis: 1, 0
- MetaCyc:geranylgeranyl diphosphate biosynthesis: 1, 0
- MetaCyc:plaunotol biosynthesis: 1, 0
- Redox cofactors: 1, 1
- MetaCyc:lutein biosynthesis: 1, 5
- MetaCyc:L-asparagine biosynthesis I: 1, 0
- MetaCyc:adenine and adenosine salvage II: 1, 1
- MetaCyc:S-methyl-5-thio-alpha-D-ribose 1-phosphate degradation I: 1, 1
- MetaCyc:3-(4-hydroxyphenyl)pyruvate biosynthesis: 1, 5
- MetaCyc:gamma-glutamyl cycle: 1, 2
- MetaCyc:glutathione degradation: 1, 2
- MetaCyc:guanosine deoxyribonucleotides de novo biosynthesis I: 1, 3
- MetaCyc:methylglyoxal degradation I: 1, 1
- MetaCyc:methylglyoxal degradation VIII: 1, 1
- MetaCyc:glycine betaine biosynthesis III (plants): 1, 1
- MetaCyc:selenate reduction: 1, 4
- Carotenoid biosynthesis: 1, 1
- MetaCyc:nonaprenyl diphosphate biosynthesis I: 1, 2
- MetaCyc:nonaprenyl diphosphate biosynthesis II: 1, 2
- MetaCyc:putrescine biosynthesis III: 1, 1
- MetaCyc:salicylate biosynthesis I: 1, 2
- MetaCyc:salicylate biosynthesis II: 1, 2
- MetaCyc:pyrimidine nucleobases salvage I: 1, 1
- MetaCyc:putrescine biosynthesis II: 1, 2
- MetaCyc:acetyl-CoA biosynthesis from citrate: 1, 0
- MetaCyc:sulfite oxidation IV (sulfite oxidase): 1, 0
- Benzoate degradation: 1, 0
- Degradation of aromatic compounds: 1, 0
- Dioxin degradation: 1, 0
- Xylene degradation: 1, 0
- MetaCyc:L-glutamate degradation I: 1, 1
- Tryptophan metabolism: 1, 2
- MetaCyc:monoterpene biosynthesis: 1, 1
- MetaCyc:NADH repair (eukaryotes): 1, 1
- MetaCyc:NADPH repair (eukaryotes): 1, 1
- MetaCyc:S-adenosyl-L-methionine biosynthesis: 1, 2
- MetaCyc:ethene biosynthesis I (plants): 1, 2
- MetaCyc:adenine and adenosine salvage VI: 1, 7
- MetaCyc:L-ornithine biosynthesis II: 1, 3
- MetaCyc:guanosine nucleotides degradation I: 1, 3
- MetaCyc:guanosine nucleotides degradation II: 1, 3
- MetaCyc:hexaprenyl diphosphate biosynthesis: 1, 13
- MetaCyc:heptaprenyl diphosphate biosynthesis: 1, 13
- MetaCyc:plastoquinol-9 biosynthesis I: 1, 1
- MetaCyc:octaprenyl diphosphate biosynthesis: 1, 13
- MetaCyc:pyrimidine deoxyribonucleotides dephosphorylation: 1, 0
- MetaCyc:pyrimidine ribonucleosides salvage II: 1, 2
- MetaCyc:urea degradation II: 1, 1
- MetaCyc:GDP-L-fucose biosynthesis I (from GDP-D-mannose): 1, 3
- MetaCyc:L-asparagine degradation I: 1, 8
- MetaCyc:guanine and guanosine salvage III: 1, 0
- MetaCyc:4-aminobutanoate degradation IV: 1, 3
- Tyrosine metabolism: 1, 3
- MetaCyc:cyanide degradation: 1, 2
- MetaCyc:D-mannose degradation I: 1, 2
- MetaCyc:mannitol biosynthesis: 1, 2
- MetaCyc:mannitol degradation II: 1, 2
- MetaCyc:glycerol degradation I: 1, 2
- MetaCyc:L-serine biosynthesis II: 1, 2
- MetaCyc:glycine biosynthesis: 1, 2

Biomass reaction BiomassRxn (biomass): 5 H2O, water + 10 Adenosine 5-triphosphate + Nicotinamide adenine dinucleotide + 6 Nicotinamide adenine dinucleotide phosphate - reduced + 2.5 O2, oxygen + Glucose + 5 H+, proton + Pigments + Proteins + Lipid + Starch, X+5 glucose units + Secondary metabolites and precursors prod. in chloroplast + Nucleotides lump metabolite => 5 Nicotinamide adenine dinucleotide phosphate + 10 Adenosine 5-diphosphate + 10 Orthophosphate

Biomass reaction PigmentPool (biomass): 0.1305 beta-Carotene + [PR010401] Chlorophyll_a + 0.3212 [PR010401] Chlorophyll_b + 0.0112 Zeaxanthin + 0.0112 Antheraxanthin + 0.1497 Lutein + 0.0596 neoxanthin + 0.0112 Violaxanthin + 0.1 epsilon-Carotene + 0.1 7,8-Dihydro-beta-carotene + 0.1 (3Z)-Phytochromobilin => Pigments